Aminosugar metabolism in Clostridium difficile NAP07
Subsystem of AGORA 1.03 Clostridium difficile NAP07, a genome-scale metabolic model of Clostridium difficile NAP07. It holds 11 reactions and 12 genes.

- N-acetylneuraminate -> N-acetyl-D-mannosamine + pyruvate in the cytosol. N-Acetylneuraminate lyase (EC 4.1.3.3), encoded by 525258.3.peg.1831.
- N-acetyl-D-mannosamine + ATP -> N-acetyl-D-mannosamine 6-phosphate(2-) + ADP + H+ in the cytosol. N-Acetyl-D-Mannosamine Kinase (EC 2.7.1.60), encoded by 525258.3.peg.1835.
- N-acetyl-D-mannosamine 6-phosphate(2-) <-> N-acetyl-D-glucosamine 6-phosphate(2-) in the cytosol. N-acetylmannosamine 6-phosphate epimerase (EC 5.1.3.9), encoded by 525258.3.peg.1830.
- N-acetyl-D-glucosamine 6-phosphate(2-) + H2O -> acetate + D-Glucosamine 6-phosphate in the cytosol. N-Acetylglucosamine-6-Phosphate Deacetylase (EC 3.5.1.25), encoded by 525258.3.peg.1900 or 525258.3.peg.513.
- D-Glucosamine 6-phosphate + H2O -> D-Fructose 6-phosphate + Ammonium in the cytosol. Glucosamine-6-Phosphate Deaminase (EC 3.5.99.6), encoded by 525258.3.peg.1899.
- D-Fructose 6-phosphate + L-glutamine -> D-Glucosamine 6-phosphate + L-glutamate(1-) in the cytosol. Glutamine-Fructose-6-Phosphate Transaminase (EC 2.6.1.16), encoded by 525258.3.peg.157 or 525258.3.peg.884.
- H2O + UDP-N-acetyl-alpha-D-glucosamine(2-) <-> N-acetyl-D-mannosamine + H+ + UDP in the cytosol. UDP-N-acetyl-D-glucosamine 2-epimerase (Hydrolysis) (EC 3.2.1.183, 5.1.3.14, 5.1.3.7), encoded by 525258.3.peg.1875.
- N-Acetyl-D-glucosamine 1-phosphate + H+ + UTP -> Diphosphate + UDP-N-acetyl-alpha-D-glucosamine(2-) in the cytosol. UDP-N-Acetylglucosamine Diphosphorylase (EC 2.7.7.23), encoded by 525258.3.peg.577.
- UDP-N-acetyl-alpha-D-glucosamine(2-) <-> UDP-N-acetyl-D-mannosamine in the cytosol. UDP-N-acetylglucosamine 2-epimerase (EC 5.1.3.14), encoded by 525258.3.peg.1875.
- UDP-N-acetyl-alpha-D-glucosamine(2-) <-> UDP-N-acetyl-D-galactosamine(2-) in the cytosol. UDP-N-Acetylglucosamine 4-Epimerase (EC 5.1.3.2, 5.1.3.7), encoded by 525258.3.peg.3472.
- Phosphoenolpyruvate + UDP-N-acetyl-alpha-D-glucosamine(2-) <-> phosphate + UDP-N-acetyl-3-O-(1-carboxyvinyl)-D-glucosamine in the cytosol. UDP-N-acetylglucosamine 1-carboxyvinyltransferase (EC 2.5.1.7), encoded by 525258.3.peg.154.

Genes: 525258.3.peg.1831, 525258.3.peg.1900, 525258.3.peg.513, 525258.3.peg.1830, 525258.3.peg.1835, 525258.3.peg.1899, 525258.3.peg.157, 525258.3.peg.884, 525258.3.peg.1875, 525258.3.peg.3472, 525258.3.peg.154, 525258.3.peg.577